Transport in Saccharomyces cerevisiae S288C (part 5 of 8)
Subsystem of The Consensus Genome-Scale Metabolic Model of Yeast (sys-bio/temp-biomodels), a genome-scale metabolic model of Saccharomyces cerevisiae S288C. It holds 1441 reactions and 267 genes.
The model file names no subsystems; reactions are grouped by the subsystem or pathway that their identifiers have in BiGG, VMH, KEGG or MetaCyc, so a group may be only a fragment of its pathway.

reaction | equation | compartment | EC | gene rule | PMID
inositolphosphotransferase (PI (1-18:0, 2-18:1) MIPC-B (C26)) | mannosylinositol phosphorylceramide B (C26) [Golgi] + 1-phosphatidyl-1D-myo-inositol (1-18:0, 2-18:1) [Golgi membrane] -> inositol phosphomannosylinositol phosphoceramide B (C26) [Golgi] + diglyceride (1-18:0, 2-18:1) [Golgi membrane] | several | 2.-.-.- | IPT1 | -
inositolphosphotransferase (PI (1-18:0, 2-18:1) MIPC-C (C24)) | mannosylinositol phosphorylceramide C (C24) [Golgi] + 1-phosphatidyl-1D-myo-inositol (1-18:0, 2-18:1) [Golgi membrane] -> inositol phosphomannosylinositol phosphoceramide C (C24) [Golgi] + diglyceride (1-18:0, 2-18:1) [Golgi membrane] | several | 2.-.-.- | IPT1 | -
inositolphosphotransferase (PI (1-18:0, 2-18:1) MIPC-C (C26)) | mannosylinositol phosphorylceramide C (C26) [Golgi] + 1-phosphatidyl-1D-myo-inositol (1-18:0, 2-18:1) [Golgi membrane] -> inositol phosphomannosylinositol phosphoceramide C (C26) [Golgi] + diglyceride (1-18:0, 2-18:1) [Golgi membrane] | several | 2.-.-.- | IPT1 | -
inositolphosphotransferase (PI (1-18:0, 2-18:1) MIPC-D (C24)) | mannosylinositol phosphorylceramide D (C24) [Golgi] + 1-phosphatidyl-1D-myo-inositol (1-18:0, 2-18:1) [Golgi membrane] -> inositol phosphomannosylinositol phosphoceramide D (C24) [Golgi] + diglyceride (1-18:0, 2-18:1) [Golgi membrane] | several | 2.-.-.- | IPT1 | -
inositolphosphotransferase (PI (1-18:0, 2-18:1) MIPC-D (C26)) | mannosylinositol phosphorylceramide D (C26) [Golgi] + 1-phosphatidyl-1D-myo-inositol (1-18:0, 2-18:1) [Golgi membrane] -> inositol phosphomannosylinositol phosphoceramide D (C26) [Golgi] + diglyceride (1-18:0, 2-18:1) [Golgi membrane] | several | 2.-.-.- | IPT1 | -
IPC synthase (PI (1-18:0, 2-18:1) ceramide-1 (C24)) | ceramide-1 (C24) [Golgi] + 1-phosphatidyl-1D-myo-inositol (1-18:0, 2-18:1) [Golgi membrane] -> inositol-P-ceramide A (C24) [Golgi] + diglyceride (1-18:0, 2-18:1) [Golgi membrane] | several | 2.-.-.- | KEI1 and AUR1 | -
IPC synthase (PI (1-18:0, 2-18:1) ceramide-1 (C26)) | ceramide-1 (C26) [Golgi] + 1-phosphatidyl-1D-myo-inositol (1-18:0, 2-18:1) [Golgi membrane] -> inositol-P-ceramide A (C26) [Golgi] + diglyceride (1-18:0, 2-18:1) [Golgi membrane] | several | 2.-.-.- | KEI1 and AUR1 | -
IPC synthase (PI (1-18:0, 2-18:1) ceramide-2 (C24)) | ceramide-2 (C24) [Golgi] + 1-phosphatidyl-1D-myo-inositol (1-18:0, 2-18:1) [Golgi membrane] -> inositol-P-ceramide B (C24) [Golgi] + diglyceride (1-18:0, 2-18:1) [Golgi membrane] | several | 2.-.-.- | KEI1 and AUR1 | -
IPC synthase (PI (1-18:0, 2-18:1) ceramide-2 (C26)) | ceramide-2 (C26) [Golgi] + 1-phosphatidyl-1D-myo-inositol (1-18:0, 2-18:1) [Golgi membrane] -> inositol-P-ceramide B (C26) [Golgi] + diglyceride (1-18:0, 2-18:1) [Golgi membrane] | several | 2.-.-.- | KEI1 and AUR1 | -
IPC synthase (PI (1-18:0, 2-18:1) ceramide-4 (C24)) | ceramide-4 (C24) [Golgi] + 1-phosphatidyl-1D-myo-inositol (1-18:0, 2-18:1) [Golgi membrane] -> inositol-P-ceramide D (C24) [Golgi] + diglyceride (1-18:0, 2-18:1) [Golgi membrane] | several | 2.-.-.- | KEI1 and AUR1 | -
IPC synthase (PI (1-18:0, 2-18:1) ceramide-4 (C26)) | ceramide-4 (C26) [Golgi] + 1-phosphatidyl-1D-myo-inositol (1-18:0, 2-18:1) [Golgi membrane] -> inositol-P-ceramide D (C26) [Golgi] + diglyceride (1-18:0, 2-18:1) [Golgi membrane] | several | 2.-.-.- | KEI1 and AUR1 | -
1-phosphatidyl-1D-myo-inositol (1-18:0, 2-18:1) transport, ER membrane-vacuolar membrane | 1-phosphatidyl-1D-myo-inositol (1-18:0, 2-18:1) [endoplasmic reticulum membrane] <-> 1-phosphatidyl-1D-myo-inositol (1-18:0, 2-18:1) [vacuolar membrane] | several | - | - | -
1-phosphatidyl-1D-myo-inositol (1-18:0, 2-18:1) transport, ER membrane-cell envelope | 1-phosphatidyl-1D-myo-inositol (1-18:0, 2-18:1) [endoplasmic reticulum membrane] <-> 1-phosphatidyl-1D-myo-inositol (1-18:0, 2-18:1) [cell envelope] | several | - | - | -
1-phosphatidyl-1D-myo-inositol (1-18:0, 2-18:1) transport, ER membrane-nucleus | 1-phosphatidyl-1D-myo-inositol (1-18:0, 2-18:1) [endoplasmic reticulum membrane] <-> 1-phosphatidyl-1D-myo-inositol (1-18:0, 2-18:1) [nucleus] | several | - | - | -
1-phosphatidyl-1D-myo-inositol (1-18:1, 2-18:1) transport, cytoplasm-ER membrane | 1-phosphatidyl-1D-myo-inositol (1-18:1, 2-18:1) [cytoplasm] <-> 1-phosphatidyl-1D-myo-inositol (1-18:1, 2-18:1) [endoplasmic reticulum membrane] | several | - | - | -
1-phosphatidyl-1D-myo-inositol (1-18:1, 2-18:1) transport, ER membrane-Golgi membrane | 1-phosphatidyl-1D-myo-inositol (1-18:1, 2-18:1) [endoplasmic reticulum membrane] <-> 1-phosphatidyl-1D-myo-inositol (1-18:1, 2-18:1) [Golgi membrane] | several | - | - | -
inositolphosphotransferase (PI (1-18:1, 2-18:1) MIPC-A (C24)) | mannosylinositol phosphorylceramide A (C24) [Golgi] + 1-phosphatidyl-1D-myo-inositol (1-18:1, 2-18:1) [Golgi membrane] -> inositol phosphomannosylinositol phosphoceramide A (C24) [Golgi] + diglyceride (1-18:1, 2-18:1) [Golgi membrane] | several | 2.-.-.- | IPT1 | -
inositolphosphotransferase (PI (1-18:1, 2-18:1) MIPC-A (C26)) | mannosylinositol phosphorylceramide A (C26) [Golgi] + 1-phosphatidyl-1D-myo-inositol (1-18:1, 2-18:1) [Golgi membrane] -> inositol phosphomannosylinositol phosphoceramide A (C26) [Golgi] + diglyceride (1-18:1, 2-18:1) [Golgi membrane] | several | 2.-.-.- | IPT1 | -
inositolphosphotransferase (PI (1-18:1, 2-18:1) MIPC-B' (C24)) | mannosylinositol phosphorylceramide B' (C24) [Golgi] + 1-phosphatidyl-1D-myo-inositol (1-18:1, 2-18:1) [Golgi membrane] -> inositol phosphomannosylinositol phosphoceramide B' (C24) [Golgi] + diglyceride (1-18:1, 2-18:1) [Golgi membrane] | several | 2.-.-.- | IPT1 | -
inositolphosphotransferase (PI (1-18:1, 2-18:1) MIPC-B' (C26)) | mannosylinositol phosphorylceramide B' (C26) [Golgi] + 1-phosphatidyl-1D-myo-inositol (1-18:1, 2-18:1) [Golgi membrane] -> inositol phosphomannosylinositol phosphoceramide B' (C26) [Golgi] + diglyceride (1-18:1, 2-18:1) [Golgi membrane] | several | 2.-.-.- | IPT1 | -
inositolphosphotransferase (PI (1-18:1, 2-18:1) MIPC-B (C24)) | mannosylinositol phosphorylceramide B (C24) [Golgi] + 1-phosphatidyl-1D-myo-inositol (1-18:1, 2-18:1) [Golgi membrane] -> inositol phosphomannosylinositol phosphoceramide B (C24) [Golgi] + diglyceride (1-18:1, 2-18:1) [Golgi membrane] | several | 2.-.-.- | IPT1 | -
inositolphosphotransferase (PI (1-18:1, 2-18:1) MIPC-B (C26)) | mannosylinositol phosphorylceramide B (C26) [Golgi] + 1-phosphatidyl-1D-myo-inositol (1-18:1, 2-18:1) [Golgi membrane] -> inositol phosphomannosylinositol phosphoceramide B (C26) [Golgi] + diglyceride (1-18:1, 2-18:1) [Golgi membrane] | several | 2.-.-.- | IPT1 | -
inositolphosphotransferase (PI (1-18:1, 2-18:1) MIPC-C (C24)) | mannosylinositol phosphorylceramide C (C24) [Golgi] + 1-phosphatidyl-1D-myo-inositol (1-18:1, 2-18:1) [Golgi membrane] -> inositol phosphomannosylinositol phosphoceramide C (C24) [Golgi] + diglyceride (1-18:1, 2-18:1) [Golgi membrane] | several | 2.-.-.- | IPT1 | -
inositolphosphotransferase (PI (1-18:1, 2-18:1) MIPC-C (C26)) | mannosylinositol phosphorylceramide C (C26) [Golgi] + 1-phosphatidyl-1D-myo-inositol (1-18:1, 2-18:1) [Golgi membrane] -> inositol phosphomannosylinositol phosphoceramide C (C26) [Golgi] + diglyceride (1-18:1, 2-18:1) [Golgi membrane] | several | 2.-.-.- | IPT1 | -
inositolphosphotransferase (PI (1-18:1, 2-18:1) MIPC-D (C24)) | mannosylinositol phosphorylceramide D (C24) [Golgi] + 1-phosphatidyl-1D-myo-inositol (1-18:1, 2-18:1) [Golgi membrane] -> inositol phosphomannosylinositol phosphoceramide D (C24) [Golgi] + diglyceride (1-18:1, 2-18:1) [Golgi membrane] | several | 2.-.-.- | IPT1 | -
inositolphosphotransferase (PI (1-18:1, 2-18:1) MIPC-D (C26)) | mannosylinositol phosphorylceramide D (C26) [Golgi] + 1-phosphatidyl-1D-myo-inositol (1-18:1, 2-18:1) [Golgi membrane] -> inositol phosphomannosylinositol phosphoceramide D (C26) [Golgi] + diglyceride (1-18:1, 2-18:1) [Golgi membrane] | several | 2.-.-.- | IPT1 | -
IPC synthase (PI (1-18:1, 2-18:1) ceramide-1 (C24)) | ceramide-1 (C24) [Golgi] + 1-phosphatidyl-1D-myo-inositol (1-18:1, 2-18:1) [Golgi membrane] -> inositol-P-ceramide A (C24) [Golgi] + diglyceride (1-18:1, 2-18:1) [Golgi membrane] | several | 2.-.-.- | KEI1 and AUR1 | -
IPC synthase (PI (1-18:1, 2-18:1) ceramide-1 (C26)) | ceramide-1 (C26) [Golgi] + 1-phosphatidyl-1D-myo-inositol (1-18:1, 2-18:1) [Golgi membrane] -> inositol-P-ceramide A (C26) [Golgi] + diglyceride (1-18:1, 2-18:1) [Golgi membrane] | several | 2.-.-.- | KEI1 and AUR1 | -
IPC synthase (PI (1-18:1, 2-18:1) ceramide-2 (C24)) | ceramide-2 (C24) [Golgi] + 1-phosphatidyl-1D-myo-inositol (1-18:1, 2-18:1) [Golgi membrane] -> inositol-P-ceramide B (C24) [Golgi] + diglyceride (1-18:1, 2-18:1) [Golgi membrane] | several | 2.-.-.- | KEI1 and AUR1 | -
IPC synthase (PI (1-18:1, 2-18:1) ceramide-2 (C26)) | ceramide-2 (C26) [Golgi] + 1-phosphatidyl-1D-myo-inositol (1-18:1, 2-18:1) [Golgi membrane] -> inositol-P-ceramide B (C26) [Golgi] + diglyceride (1-18:1, 2-18:1) [Golgi membrane] | several | 2.-.-.- | KEI1 and AUR1 | -
IPC synthase (PI (1-18:1, 2-18:1) ceramide-4 (C24)) | ceramide-4 (C24) [Golgi] + 1-phosphatidyl-1D-myo-inositol (1-18:1, 2-18:1) [Golgi membrane] -> inositol-P-ceramide D (C24) [Golgi] + diglyceride (1-18:1, 2-18:1) [Golgi membrane] | several | 2.-.-.- | KEI1 and AUR1 | -
IPC synthase (PI (1-18:1, 2-18:1) ceramide-4 (C26)) | ceramide-4 (C26) [Golgi] + 1-phosphatidyl-1D-myo-inositol (1-18:1, 2-18:1) [Golgi membrane] -> inositol-P-ceramide D (C26) [Golgi] + diglyceride (1-18:1, 2-18:1) [Golgi membrane] | several | 2.-.-.- | KEI1 and AUR1 | -
1-phosphatidyl-1D-myo-inositol (1-18:1, 2-18:1) transport, ER membrane-vacuolar membrane | 1-phosphatidyl-1D-myo-inositol (1-18:1, 2-18:1) [endoplasmic reticulum membrane] <-> 1-phosphatidyl-1D-myo-inositol (1-18:1, 2-18:1) [vacuolar membrane] | several | - | - | -
1-phosphatidyl-1D-myo-inositol (1-18:1, 2-18:1) transport, ER membrane-cell envelope | 1-phosphatidyl-1D-myo-inositol (1-18:1, 2-18:1) [endoplasmic reticulum membrane] <-> 1-phosphatidyl-1D-myo-inositol (1-18:1, 2-18:1) [cell envelope] | several | - | - | -
1-phosphatidyl-1D-myo-inositol (1-18:1, 2-18:1) transport, ER membrane-nucleus | 1-phosphatidyl-1D-myo-inositol (1-18:1, 2-18:1) [endoplasmic reticulum membrane] <-> 1-phosphatidyl-1D-myo-inositol (1-18:1, 2-18:1) [nucleus] | several | - | - | -
lauroyl-CoA transport, cytoplasm-lipid particle | lauroyl-CoA [cytoplasm] <-> lauroyl-CoA [lipid particle] | several | - | - | -
myristoyl-CoA transport, cytoplasm-lipid particle | myristoyl-CoA [cytoplasm] <-> myristoyl-CoA [lipid particle] | several | - | - | -
palmitoyl-CoA transport, cytoplasm-lipid particle | palmitoyl-CoA [cytoplasm] <-> palmitoyl-CoA [lipid particle] | several | - | - | -
glycerol-3-phosphate acyltransferase (16:0), lipid particle | glycerol 3-phosphate [lipid particle] + 2 H+ [endoplasmic reticulum membrane] + palmitoyl-CoA [lipid particle] -> CoA [lipid particle] + 1-acyl-sn-glycerol 3-phosphate (16:0) [lipid particle] | several | 2.3.1.15, 2.3.1.42 | GPT2 | -
palmitoleoyl-CoA transport, cytoplasm-lipid particle | palmitoleoyl-CoA(4-) [cytoplasm] <-> palmitoleoyl-CoA(4-) [lipid particle] | several | - | - | -
glycerol-3-phosphate acyltransferase (16:1), lipid particle | glycerol 3-phosphate [lipid particle] + 2 H+ [endoplasmic reticulum membrane] + palmitoleoyl-CoA(4-) [lipid particle] -> CoA [lipid particle] + 1-acyl-sn-glycerol 3-phosphate (16:1) [lipid particle] | several | 2.3.1.15, 2.3.1.42 | GPT2 | -
stearoyl-CoA transport, cytoplasm-lipid particle | stearoyl-CoA [cytoplasm] <-> stearoyl-CoA [lipid particle] | several | - | - | -
glycerol-3-phosphate acyltransferase (18:0), lipid particle | glycerol 3-phosphate [lipid particle] + 2 H+ [endoplasmic reticulum membrane] + stearoyl-CoA [lipid particle] -> CoA [lipid particle] + 1-acyl-sn-glycerol 3-phosphate (18:0) [lipid particle] | several | 2.3.1.15, 2.3.1.42 | GPT2 | -
oleoyl-CoA transport, cytoplasm-lipid particle | oleoyl-CoA [cytoplasm] <-> oleoyl-CoA [lipid particle] | several | - | - | -
glycerol-3-phosphate acyltransferase (18:1), lipid particle | glycerol 3-phosphate [lipid particle] + 2 H+ [endoplasmic reticulum membrane] + oleoyl-CoA [lipid particle] -> CoA [lipid particle] + 1-acyl-sn-glycerol 3-phosphate (18:1) [lipid particle] | several | 2.3.1.15, 2.3.1.42 | GPT2 | -
glycerol 3-phosphate transport, cytoplasm-lipid particle | glycerol 3-phosphate [cytoplasm] <-> glycerol 3-phosphate [lipid particle] | several | - | - | -
NADPH transport, cytoplasm-lipid particle | NADPH [cytoplasm] <-> NADPH [lipid particle] | several | - | - | -
ATP transport, cytoplasm-lipid particle | ATP [cytoplasm] <-> ATP [lipid particle] | several | - | - | -
AMP transport, cytoplasm-lipid particle | AMP [cytoplasm] <-> AMP [lipid particle] | several | - | - | -
diphosphate transport, cytoplasm-lipid particle | diphosphate [cytoplasm] <-> diphosphate [lipid particle] | several | - | - | -
H2O transport, cytoplasm-lipid particle | H2O [cytoplasm] <-> H2O [lipid particle] | several | - | - | -
glycerol transport, lipid particle-cytoplasm | glycerol [lipid particle] <-> glycerol [cytoplasm] | several | - | - | -
glycerol transport via channel | glycerol [cytoplasm] -> glycerol [extracellular] | several | - | AQY3 or FPS1 | -
glycerol transport | glycerol [extracellular] + H+ [extracellular] -> glycerol [cytoplasm] + H+ [cytoplasm] | several | - | STL1 or GUP1 or GUP2 | -
docosanoyl-CoA transport, lipid particle-cytoplasm | docosanoyl-CoA [lipid particle] <-> docosanoyl-CoA [cytoplasm] | several | - | - | -
fatty acyl-CoA transport via ABC system (C22:0) | ATP [cytoplasm] + H2O [cytoplasm] + docosanoyl-CoA [cytoplasm] -> ADP [cytoplasm] + H+ [cytoplasm] + phosphate [cytoplasm] + docosanoyl-CoA [peroxisome] | several | - | PXA2 and PXA1 | -
docosanoyl-CoA transport, cytoplasm-ER membrane | docosanoyl-CoA [cytoplasm] <-> docosanoyl-CoA [endoplasmic reticulum membrane] | several | - | - | -
docosanoyl-CoA transport, cell envelope-cytoplasm | docosanoyl-CoA [cell envelope] <-> docosanoyl-CoA [cytoplasm] | several | - | - | -
tetracosanoyl-CoA transport, lipid particle-cytoplasm | tetracosanoyl-CoA [lipid particle] <-> tetracosanoyl-CoA [cytoplasm] | several | - | - | -
fatty acyl-CoA transport via ABC system (C24:0) | ATP [cytoplasm] + H2O [cytoplasm] + tetracosanoyl-CoA [cytoplasm] -> ADP [cytoplasm] + H+ [cytoplasm] + phosphate [cytoplasm] + tetracosanoyl-CoA [peroxisome] | several | - | PXA2 and PXA1 | -
tetracosanoyl-CoA transport | tetracosanoyl-CoA [cytoplasm] <-> tetracosanoyl-CoA [endoplasmic reticulum] | several | - | - | -
tetracosanoyl-CoA transport, cytoplasm-ER membrane | tetracosanoyl-CoA [cytoplasm] <-> tetracosanoyl-CoA [endoplasmic reticulum membrane] | several | - | - | -
tetracosanoyl-CoA transport, cell envelope-cytoplasm | tetracosanoyl-CoA [cell envelope] <-> tetracosanoyl-CoA [cytoplasm] | several | - | - | -
hexacosanoyl-CoA transport, lipid particle-cytoplasm | hexacosanoyl-CoA [lipid particle] <-> hexacosanoyl-CoA [cytoplasm] | several | - | - | -
fatty acyl-CoA transport via ABC system (C26:0) | ATP [cytoplasm] + H2O [cytoplasm] + hexacosanoyl-CoA [cytoplasm] -> ADP [cytoplasm] + H+ [cytoplasm] + hexacosanoyl-CoA [peroxisome] + phosphate [cytoplasm] | several | - | PXA2 and PXA1 | -
hexacosanoyl-CoA transport | hexacosanoyl-CoA [cytoplasm] <-> hexacosanoyl-CoA [endoplasmic reticulum] | several | - | - | -
hexacosanoyl-CoA transport, cytoplasm-ER membrane | hexacosanoyl-CoA [cytoplasm] <-> hexacosanoyl-CoA [endoplasmic reticulum membrane] | several | - | - | -
hexacosanoyl-CoA transport, cell envelope-cytoplasm | hexacosanoyl-CoA [cell envelope] <-> hexacosanoyl-CoA [cytoplasm] | several | - | - | -
ATP transport, cytoplasm-cell envelope | ATP [cytoplasm] <-> ATP [cell envelope] | several | - | - | -
ADP transport, cytoplasm-cell envelope | ADP [cytoplasm] <-> ADP [cell envelope] | several | - | - | -
H+ transport, cytoplasm-cell envelope | H+ [cytoplasm] <-> H+ [cell envelope] | several | - | - | -
H2O transport, cytoplasm-cell envelope | H2O [cytoplasm] <-> H2O [cell envelope] | several | - | AQY2 or YLL053C or AQY1 | -
phosphate transport, cytoplasm-cell envelope | phosphate [cytoplasm] <-> phosphate [cell envelope] | several | - | PHO87 or PHO90 or PHO84 | -
icosanoyl-CoA transport, cell envelope-cytoplasm | icosanoyl-CoA [cell envelope] <-> icosanoyl-CoA [cytoplasm] | several | - | - | -
fatty acyl-CoA transport via ABC system (C20:0) | ATP [cytoplasm] + H2O [cytoplasm] + icosanoyl-CoA [cytoplasm] -> ADP [cytoplasm] + H+ [cytoplasm] + phosphate [cytoplasm] + icosanoyl-CoA [peroxisome] | several | - | PXA2 and PXA1 | -
icosanoyl-CoA transport, cytoplasm-ER membrane | icosanoyl-CoA [cytoplasm] <-> icosanoyl-CoA [endoplasmic reticulum membrane] | several | - | - | -
1-phosphatidyl-1D-myo-inositol 4,5-bisphosphate (1-16:0, 2-16:1) transport, cell envelope-cytoplasm | 1-phosphatidyl-1D-myo-inositol 4,5-bisphosphate (1-16:0, 2-16:1) [cell envelope] <-> 1-phosphatidyl-1D-myo-inositol 4,5-bisphosphate (1-16:0, 2-16:1) [cytoplasm] | several | - | - | -
1-phosphatidyl-1D-myo-inositol 4,5-bisphosphate (1-16:0, 2-16:1) transport, nucleus-cytoplasm | 1-phosphatidyl-1D-myo-inositol 4,5-bisphosphate (1-16:0, 2-16:1) [nucleus] <-> 1-phosphatidyl-1D-myo-inositol 4,5-bisphosphate (1-16:0, 2-16:1) [cytoplasm] | several | - | - | -
1-phosphatidyl-1D-myo-inositol 4,5-bisphosphate (1-16:1, 2-16:1) transport, cell envelope-cytoplasm | 1-phosphatidyl-1D-myo-inositol 4,5-bisphosphate (1-16:1, 2-16:1) [cell envelope] <-> 1-phosphatidyl-1D-myo-inositol 4,5-bisphosphate (1-16:1, 2-16:1) [cytoplasm] | several | - | - | -
1-phosphatidyl-1D-myo-inositol 4,5-bisphosphate (1-16:1, 2-16:1) transport, nucleus-cytoplasm | 1-phosphatidyl-1D-myo-inositol 4,5-bisphosphate (1-16:1, 2-16:1) [nucleus] <-> 1-phosphatidyl-1D-myo-inositol 4,5-bisphosphate (1-16:1, 2-16:1) [cytoplasm] | several | - | - | -
1-phosphatidyl-1D-myo-inositol 4,5-bisphosphate (1-18:0, 2-16:1) transport, cell envelope-cytoplasm | 1-phosphatidyl-1D-myo-inositol 4,5-bisphosphate (1-18:0, 2-16:1) [cell envelope] <-> 1-phosphatidyl-1D-myo-inositol 4,5-bisphosphate (1-18:0, 2-16:1) [cytoplasm] | several | - | - | -
1-phosphatidyl-1D-myo-inositol 4,5-bisphosphate (1-18:0, 2-16:1) transport, nucleus-cytoplasm | 1-phosphatidyl-1D-myo-inositol 4,5-bisphosphate (1-18:0, 2-16:1) [nucleus] <-> 1-phosphatidyl-1D-myo-inositol 4,5-bisphosphate (1-18:0, 2-16:1) [cytoplasm] | several | - | - | -
1-phosphatidyl-1D-myo-inositol 4,5-bisphosphate (1-18:1, 2-16:1) transport, cell envelope-cytoplasm | 1-phosphatidyl-1D-myo-inositol 4,5-bisphosphate (1-18:1, 2-16:1) [cell envelope] <-> 1-phosphatidyl-1D-myo-inositol 4,5-bisphosphate (1-18:1, 2-16:1) [cytoplasm] | several | - | - | -
1-phosphatidyl-1D-myo-inositol 4,5-bisphosphate (1-18:1, 2-16:1) transport, nucleus-cytoplasm | 1-phosphatidyl-1D-myo-inositol 4,5-bisphosphate (1-18:1, 2-16:1) [nucleus] <-> 1-phosphatidyl-1D-myo-inositol 4,5-bisphosphate (1-18:1, 2-16:1) [cytoplasm] | several | - | - | -
1-phosphatidyl-1D-myo-inositol 4,5-bisphosphate (1-16:0, 2-18:1) transport, cell envelope-cytoplasm | 1-phosphatidyl-1D-myo-inositol 4,5-bisphosphate (1-16:0, 2-18:1) [cell envelope] <-> 1-phosphatidyl-1D-myo-inositol 4,5-bisphosphate (1-16:0, 2-18:1) [cytoplasm] | several | - | - | -
1-phosphatidyl-1D-myo-inositol 4,5-bisphosphate (1-16:0, 2-18:1) transport, nucleus-cytoplasm | 1-phosphatidyl-1D-myo-inositol 4,5-bisphosphate (1-16:0, 2-18:1) [nucleus] <-> 1-phosphatidyl-1D-myo-inositol 4,5-bisphosphate (1-16:0, 2-18:1) [cytoplasm] | several | - | - | -
1-phosphatidyl-1D-myo-inositol 4,5-bisphosphate (1-16:1, 2-18:1) transport, cell envelope-cytoplasm | 1-phosphatidyl-1D-myo-inositol 4,5-bisphosphate (1-16:1, 2-18:1) [cell envelope] <-> 1-phosphatidyl-1D-myo-inositol 4,5-bisphosphate (1-16:1, 2-18:1) [cytoplasm] | several | - | - | -
1-phosphatidyl-1D-myo-inositol 4,5-bisphosphate (1-16:1, 2-18:1) transport, nucleus-cytoplasm | 1-phosphatidyl-1D-myo-inositol 4,5-bisphosphate (1-16:1, 2-18:1) [nucleus] <-> 1-phosphatidyl-1D-myo-inositol 4,5-bisphosphate (1-16:1, 2-18:1) [cytoplasm] | several | - | - | -
1-phosphatidyl-1D-myo-inositol 4,5-bisphosphate (1-18:0, 2-18:1) transport, cell envelope-cytoplasm | 1-phosphatidyl-1D-myo-inositol 4,5-bisphosphate (1-18:0, 2-18:1) [cell envelope] <-> 1-phosphatidyl-1D-myo-inositol 4,5-bisphosphate (1-18:0, 2-18:1) [cytoplasm] | several | - | - | -
1-phosphatidyl-1D-myo-inositol 4,5-bisphosphate (1-18:0, 2-18:1) transport, nucleus-cytoplasm | 1-phosphatidyl-1D-myo-inositol 4,5-bisphosphate (1-18:0, 2-18:1) [nucleus] <-> 1-phosphatidyl-1D-myo-inositol 4,5-bisphosphate (1-18:0, 2-18:1) [cytoplasm] | several | - | - | -
1-phosphatidyl-1D-myo-inositol 4,5-bisphosphate (1-18:1, 2-18:1) transport, cell envelope-cytoplasm | 1-phosphatidyl-1D-myo-inositol 4,5-bisphosphate (1-18:1, 2-18:1) [cell envelope] <-> 1-phosphatidyl-1D-myo-inositol 4,5-bisphosphate (1-18:1, 2-18:1) [cytoplasm] | several | - | - | -
1-phosphatidyl-1D-myo-inositol 4,5-bisphosphate (1-18:1, 2-18:1) transport, nucleus-cytoplasm | 1-phosphatidyl-1D-myo-inositol 4,5-bisphosphate (1-18:1, 2-18:1) [nucleus] <-> 1-phosphatidyl-1D-myo-inositol 4,5-bisphosphate (1-18:1, 2-18:1) [cytoplasm] | several | - | - | -
1-phosphatidyl-1D-myo-inositol 4-phosphate (1-16:0, 2-16:1) transport, cell envelope-cytoplasm | 1-phosphatidyl-1D-myo-inositol 4-phosphate (1-16:0, 2-16:1) [cell envelope] <-> 1-phosphatidyl-1D-myo-inositol 4-phosphate (1-16:0, 2-16:1) [cytoplasm] | several | - | - | -
1-phosphatidyl-1D-myo-inositol 4-phosphate (1-16:1, 2-16:1) transport, cell envelope-cytoplasm | 1-phosphatidyl-1D-myo-inositol 4-phosphate (1-16:1, 2-16:1) [cell envelope] <-> 1-phosphatidyl-1D-myo-inositol 4-phosphate (1-16:1, 2-16:1) [cytoplasm] | several | - | - | -
1-phosphatidyl-1D-myo-inositol 4-phosphate (1-18:0, 2-16:1) transport, cell envelope-cytoplasm | 1-phosphatidyl-1D-myo-inositol 4-phosphate (1-18:0, 2-16:1) [cell envelope] <-> 1-phosphatidyl-1D-myo-inositol 4-phosphate (1-18:0, 2-16:1) [cytoplasm] | several | - | - | -
1-phosphatidyl-1D-myo-inositol 4-phosphate (1-18:1, 2-16:1) transport, cell envelope-cytoplasm | 1-phosphatidyl-1D-myo-inositol 4-phosphate (1-18:1, 2-16:1) [cell envelope] <-> 1-phosphatidyl-1D-myo-inositol 4-phosphate (1-18:1, 2-16:1) [cytoplasm] | several | - | - | -
1-phosphatidyl-1D-myo-inositol 4-phosphate (1-16:0, 2-18:1) transport, cell envelope-cytoplasm | 1-phosphatidyl-1D-myo-inositol 4-phosphate (1-16:0, 2-18:1) [cell envelope] <-> 1-phosphatidyl-1D-myo-inositol 4-phosphate (1-16:0, 2-18:1) [cytoplasm] | several | - | - | -
1-phosphatidyl-1D-myo-inositol 4-phosphate (1-16:1, 2-18:1) transport, cell envelope-cytoplasm | 1-phosphatidyl-1D-myo-inositol 4-phosphate (1-16:1, 2-18:1) [cell envelope] <-> 1-phosphatidyl-1D-myo-inositol 4-phosphate (1-16:1, 2-18:1) [cytoplasm] | several | - | - | -
1-phosphatidyl-1D-myo-inositol 4-phosphate (1-18:0, 2-18:1) transport, cell envelope-cytoplasm | 1-phosphatidyl-1D-myo-inositol 4-phosphate (1-18:0, 2-18:1) [cell envelope] <-> 1-phosphatidyl-1D-myo-inositol 4-phosphate (1-18:0, 2-18:1) [cytoplasm] | several | - | - | -
1-phosphatidyl-1D-myo-inositol 4-phosphate (1-18:1, 2-18:1) transport, cell envelope-cytoplasm | 1-phosphatidyl-1D-myo-inositol 4-phosphate (1-18:1, 2-18:1) [cell envelope] <-> 1-phosphatidyl-1D-myo-inositol 4-phosphate (1-18:1, 2-18:1) [cytoplasm] | several | - | - | -
diglyceride (1-16:0, 2-16:1) transport, nucleus-cytoplasm | diglyceride (1-16:0, 2-16:1) [nucleus] <-> diglyceride (1-16:0, 2-16:1) [cytoplasm] | several | - | - | -
diglyceride (1-16:0, 2-16:1) transport, cytoplasm-ER membrane | diglyceride (1-16:0, 2-16:1) [cytoplasm] <-> diglyceride (1-16:0, 2-16:1) [endoplasmic reticulum membrane] | several | - | - | -
diglyceride (1-16:0, 2-16:1) [endoplasmic reticulum membrane] SLIME rxn | diglyceride (1-16:0, 2-16:1) [endoplasmic reticulum membrane] -> 0.568922 diglyceride backbone [endoplasmic reticulum membrane] + 0.256429 C16:0 chain [cytoplasm] + 0.254413 C16:1 chain [cytoplasm] | several | - | - | -
diglyceride transport | diglyceride backbone [endoplasmic reticulum membrane] -> diglyceride backbone [cytoplasm] | several | - | - | -
diglyceride (1-16:0, 2-16:1) transport, cytoplasm-lipid particle | diglyceride (1-16:0, 2-16:1) [cytoplasm] <-> diglyceride (1-16:0, 2-16:1) [lipid particle] | several | - | - | -
diglyceride (1-16:0, 2-16:1) transport, mitochondrial membrane-cytoplasm | diglyceride (1-16:0, 2-16:1) [mitochondrial membrane] <-> diglyceride (1-16:0, 2-16:1) [cytoplasm] | several | - | - | -
diglyceride (1-16:1, 2-16:1) transport, nucleus-cytoplasm | diglyceride (1-16:1, 2-16:1) [nucleus] <-> diglyceride (1-16:1, 2-16:1) [cytoplasm] | several | - | - | -
diglyceride (1-16:1, 2-16:1) transport, cytoplasm-ER membrane | diglyceride (1-16:1, 2-16:1) [cytoplasm] <-> diglyceride (1-16:1, 2-16:1) [endoplasmic reticulum membrane] | several | - | - | -
diglyceride (1-16:1, 2-16:1) [endoplasmic reticulum membrane] SLIME rxn | diglyceride (1-16:1, 2-16:1) [endoplasmic reticulum membrane] -> 0.56489 diglyceride backbone [endoplasmic reticulum membrane] + 0.508826 C16:1 chain [cytoplasm] | several | - | - | -
diglyceride (1-16:1, 2-16:1) transport, cytoplasm-lipid particle | diglyceride (1-16:1, 2-16:1) [cytoplasm] <-> diglyceride (1-16:1, 2-16:1) [lipid particle] | several | - | - | -
diglyceride (1-16:1, 2-16:1) transport, mitochondrial membrane-cytoplasm | diglyceride (1-16:1, 2-16:1) [mitochondrial membrane] <-> diglyceride (1-16:1, 2-16:1) [cytoplasm] | several | - | - | -
diglyceride (1-18:0, 2-16:1) transport, nucleus-cytoplasm | diglyceride (1-18:0, 2-16:1) [nucleus] <-> diglyceride (1-18:0, 2-16:1) [cytoplasm] | several | - | - | -
diglyceride (1-18:0, 2-16:1) transport, cytoplasm-ER membrane | diglyceride (1-18:0, 2-16:1) [cytoplasm] <-> diglyceride (1-18:0, 2-16:1) [endoplasmic reticulum membrane] | several | - | - | -
diglyceride (1-18:0, 2-16:1) [endoplasmic reticulum membrane] SLIME rxn | diglyceride (1-18:0, 2-16:1) [endoplasmic reticulum membrane] -> 0.59496 diglyceride backbone [endoplasmic reticulum membrane] + 0.254413 C16:1 chain [cytoplasm] + 0.284483 C18:0 chain [cytoplasm] | several | - | - | -
diglyceride (1-18:0, 2-16:1) transport, cytoplasm-lipid particle | diglyceride (1-18:0, 2-16:1) [cytoplasm] <-> diglyceride (1-18:0, 2-16:1) [lipid particle] | several | - | - | -
diglyceride (1-18:0, 2-16:1) transport, mitochondrial membrane-cytoplasm | diglyceride (1-18:0, 2-16:1) [mitochondrial membrane] <-> diglyceride (1-18:0, 2-16:1) [cytoplasm] | several | - | - | -
diglyceride (1-18:1, 2-16:1) transport, nucleus-cytoplasm | diglyceride (1-18:1, 2-16:1) [nucleus] <-> diglyceride (1-18:1, 2-16:1) [cytoplasm] | several | - | - | -
diglyceride (1-18:1, 2-16:1) transport, cytoplasm-ER membrane | diglyceride (1-18:1, 2-16:1) [cytoplasm] <-> diglyceride (1-18:1, 2-16:1) [endoplasmic reticulum membrane] | several | - | - | -
diglyceride (1-18:1, 2-16:1) [endoplasmic reticulum membrane] SLIME rxn | diglyceride (1-18:1, 2-16:1) [endoplasmic reticulum membrane] -> 0.592944 diglyceride backbone [endoplasmic reticulum membrane] + 0.254413 C16:1 chain [cytoplasm] + 0.282467 C18:1 chain [cytoplasm] | several | - | - | -
diglyceride (1-18:1, 2-16:1) transport, cytoplasm-lipid particle | diglyceride (1-18:1, 2-16:1) [cytoplasm] <-> diglyceride (1-18:1, 2-16:1) [lipid particle] | several | - | - | -
diglyceride (1-18:1, 2-16:1) transport, mitochondrial membrane-cytoplasm | diglyceride (1-18:1, 2-16:1) [mitochondrial membrane] <-> diglyceride (1-18:1, 2-16:1) [cytoplasm] | several | - | - | -
diglyceride (1-16:0, 2-18:1) transport, nucleus-cytoplasm | diglyceride (1-16:0, 2-18:1) [nucleus] <-> diglyceride (1-16:0, 2-18:1) [cytoplasm] | several | - | - | -
diglyceride (1-16:0, 2-18:1) transport, cytoplasm-ER membrane | diglyceride (1-16:0, 2-18:1) [cytoplasm] <-> diglyceride (1-16:0, 2-18:1) [endoplasmic reticulum membrane] | several | - | - | -
diglyceride (1-16:0, 2-18:1) [endoplasmic reticulum membrane] SLIME rxn | diglyceride (1-16:0, 2-18:1) [endoplasmic reticulum membrane] -> 0.59496 diglyceride backbone [endoplasmic reticulum membrane] + 0.256429 C16:0 chain [cytoplasm] + 0.282467 C18:1 chain [cytoplasm] | several | - | - | -
diglyceride (1-16:0, 2-18:1) transport, cytoplasm-lipid particle | diglyceride (1-16:0, 2-18:1) [cytoplasm] <-> diglyceride (1-16:0, 2-18:1) [lipid particle] | several | - | - | -
diglyceride (1-16:0, 2-18:1) transport, mitochondrial membrane-cytoplasm | diglyceride (1-16:0, 2-18:1) [mitochondrial membrane] <-> diglyceride (1-16:0, 2-18:1) [cytoplasm] | several | - | - | -
diglyceride (1-16:1, 2-18:1) transport, nucleus-cytoplasm | diglyceride (1-16:1, 2-18:1) [nucleus] <-> diglyceride (1-16:1, 2-18:1) [cytoplasm] | several | - | - | -
diglyceride (1-16:1, 2-18:1) transport, cytoplasm-ER membrane | diglyceride (1-16:1, 2-18:1) [cytoplasm] <-> diglyceride (1-16:1, 2-18:1) [endoplasmic reticulum membrane] | several | - | - | -
diglyceride (1-16:1, 2-18:1) [endoplasmic reticulum membrane] SLIME rxn | diglyceride (1-16:1, 2-18:1) [endoplasmic reticulum membrane] -> 0.592944 diglyceride backbone [endoplasmic reticulum membrane] + 0.254413 C16:1 chain [cytoplasm] + 0.282467 C18:1 chain [cytoplasm] | several | - | - | -
diglyceride (1-16:1, 2-18:1) transport, cytoplasm-lipid particle | diglyceride (1-16:1, 2-18:1) [cytoplasm] <-> diglyceride (1-16:1, 2-18:1) [lipid particle] | several | - | - | -
diglyceride (1-16:1, 2-18:1) transport, mitochondrial membrane-cytoplasm | diglyceride (1-16:1, 2-18:1) [mitochondrial membrane] <-> diglyceride (1-16:1, 2-18:1) [cytoplasm] | several | - | - | -
diglyceride (1-18:0, 2-18:1) transport, nucleus-cytoplasm | diglyceride (1-18:0, 2-18:1) [nucleus] <-> diglyceride (1-18:0, 2-18:1) [cytoplasm] | several | - | - | -
diglyceride (1-18:0, 2-18:1) transport, cytoplasm-ER membrane | diglyceride (1-18:0, 2-18:1) [cytoplasm] <-> diglyceride (1-18:0, 2-18:1) [endoplasmic reticulum membrane] | several | - | - | -
diglyceride (1-18:0, 2-18:1) [endoplasmic reticulum membrane] SLIME rxn | diglyceride (1-18:0, 2-18:1) [endoplasmic reticulum membrane] -> 0.623014 diglyceride backbone [endoplasmic reticulum membrane] + 0.284483 C18:0 chain [cytoplasm] + 0.282467 C18:1 chain [cytoplasm] | several | - | - | -
diglyceride (1-18:0, 2-18:1) transport, cytoplasm-lipid particle | diglyceride (1-18:0, 2-18:1) [cytoplasm] <-> diglyceride (1-18:0, 2-18:1) [lipid particle] | several | - | - | -
diglyceride (1-18:1, 2-18:1) transport, nucleus-cytoplasm | diglyceride (1-18:1, 2-18:1) [nucleus] <-> diglyceride (1-18:1, 2-18:1) [cytoplasm] | several | - | - | -
diglyceride (1-18:1, 2-18:1) transport, cytoplasm-ER membrane | diglyceride (1-18:1, 2-18:1) [cytoplasm] <-> diglyceride (1-18:1, 2-18:1) [endoplasmic reticulum membrane] | several | - | - | -
diglyceride (1-18:1, 2-18:1) [endoplasmic reticulum membrane] SLIME rxn | diglyceride (1-18:1, 2-18:1) [endoplasmic reticulum membrane] -> 0.620998 diglyceride backbone [endoplasmic reticulum membrane] + 0.564934 C18:1 chain [cytoplasm] | several | - | - | -
diglyceride (1-18:1, 2-18:1) transport, cytoplasm-lipid particle | diglyceride (1-18:1, 2-18:1) [cytoplasm] <-> diglyceride (1-18:1, 2-18:1) [lipid particle] | several | - | - | -
H2O transport, cytoplasm-vacuolar membrane | H2O [cytoplasm] <-> H2O [vacuolar membrane] | several | - | - | -
phosphate transport, cytoplasm-vacuolar membrane | phosphate [cytoplasm] <-> phosphate [vacuolar membrane] | several | - | PHO91 | -
H+ transport, cytoplasm-vacuolar membrane | H+ [cytoplasm] <-> H+ [vacuolar membrane] | several | - | - | -
ATP transport, cytoplasm-vacuolar membrane | ATP [cytoplasm] <-> ATP [vacuolar membrane] | several | - | - | -
ADP transport, cytoplasm-vacuolar membrane | ADP [cytoplasm] <-> ADP [vacuolar membrane] | several | - | - | -
carbon dioxide transport, cytoplasm-vacuolar membrane | CO2 [cytoplasm] <-> CO2 [vacuolar membrane] | several | - | - | -
1-phosphatidyl-1D-myo-inositol 3,5-bisphosphate (1-16:0, 2-16:1) transport, vacuolar membrane-cytoplasm | 1-phosphatidyl-1D-myo-inositol 3,5-bisphosphate (1-16:0, 2-16:1) [vacuolar membrane] <-> 1-phosphatidyl-1D-myo-inositol 3,5-bisphosphate (1-16:0, 2-16:1) [cytoplasm] | several | - | - | -
1-phosphatidyl-1D-myo-inositol 3,5-bisphosphate (1-16:1, 2-16:1) transport, vacuolar membrane-cytoplasm | 1-phosphatidyl-1D-myo-inositol 3,5-bisphosphate (1-16:1, 2-16:1) [vacuolar membrane] <-> 1-phosphatidyl-1D-myo-inositol 3,5-bisphosphate (1-16:1, 2-16:1) [cytoplasm] | several | - | - | -
1-phosphatidyl-1D-myo-inositol 3,5-bisphosphate (1-18:0, 2-16:1) transport, vacuolar membrane-cytoplasm | 1-phosphatidyl-1D-myo-inositol 3,5-bisphosphate (1-18:0, 2-16:1) [vacuolar membrane] <-> 1-phosphatidyl-1D-myo-inositol 3,5-bisphosphate (1-18:0, 2-16:1) [cytoplasm] | several | - | - | -
1-phosphatidyl-1D-myo-inositol 3,5-bisphosphate (1-18:1, 2-16:1) transport, vacuolar membrane-cytoplasm | 1-phosphatidyl-1D-myo-inositol 3,5-bisphosphate (1-18:1, 2-16:1) [vacuolar membrane] <-> 1-phosphatidyl-1D-myo-inositol 3,5-bisphosphate (1-18:1, 2-16:1) [cytoplasm] | several | - | - | -
1-phosphatidyl-1D-myo-inositol 3,5-bisphosphate (1-16:0, 2-18:1) transport, vacuolar membrane-cytoplasm | 1-phosphatidyl-1D-myo-inositol 3,5-bisphosphate (1-16:0, 2-18:1) [vacuolar membrane] <-> 1-phosphatidyl-1D-myo-inositol 3,5-bisphosphate (1-16:0, 2-18:1) [cytoplasm] | several | - | - | -
1-phosphatidyl-1D-myo-inositol 3,5-bisphosphate (1-16:1, 2-18:1) transport, vacuolar membrane-cytoplasm | 1-phosphatidyl-1D-myo-inositol 3,5-bisphosphate (1-16:1, 2-18:1) [vacuolar membrane] <-> 1-phosphatidyl-1D-myo-inositol 3,5-bisphosphate (1-16:1, 2-18:1) [cytoplasm] | several | - | - | -
1-phosphatidyl-1D-myo-inositol 3,5-bisphosphate (1-18:0, 2-18:1) transport, vacuolar membrane-cytoplasm | 1-phosphatidyl-1D-myo-inositol 3,5-bisphosphate (1-18:0, 2-18:1) [vacuolar membrane] <-> 1-phosphatidyl-1D-myo-inositol 3,5-bisphosphate (1-18:0, 2-18:1) [cytoplasm] | several | - | - | -
1-phosphatidyl-1D-myo-inositol 3,5-bisphosphate (1-18:1, 2-18:1) transport, vacuolar membrane-cytoplasm | 1-phosphatidyl-1D-myo-inositol 3,5-bisphosphate (1-18:1, 2-18:1) [vacuolar membrane] <-> 1-phosphatidyl-1D-myo-inositol 3,5-bisphosphate (1-18:1, 2-18:1) [cytoplasm] | several | - | - | -
H2O transport, cytoplasm-Golgi membrane | H2O [cytoplasm] <-> H2O [Golgi membrane] | several | - | - | -
phosphate transport, cytoplasm-Golgi membrane | phosphate [cytoplasm] <-> phosphate [Golgi membrane] | several | - | - | -
H+ transport, cytoplasm-Golgi membrane | H+ [cytoplasm] <-> H+ [Golgi membrane] | several | - | - | -
carbon dioxide transport, cytoplasm-Golgi membrane | CO2 [cytoplasm] <-> CO2 [Golgi membrane] | several | - | - | -
ATP transport, cytoplasm-Golgi membrane | ATP [cytoplasm] <-> ATP [Golgi membrane] | several | - | - | -
ADP transport, cytoplasm-Golgi membrane | ADP [cytoplasm] <-> ADP [Golgi membrane] | several | - | - | -
H2O transport, cytoplasm-mitochondrial membrane | H2O [cytoplasm] <-> H2O [mitochondrial membrane] | several | - | - | -
carbon dioxide transport, cytoplasm-mitochondrial membrane | CO2 [cytoplasm] <-> CO2 [mitochondrial membrane] | several | - | - | -
palmitoleoyl-CoA transport, cytoplasm-mitochondrial membrane | palmitoleoyl-CoA(4-) [cytoplasm] <-> palmitoleoyl-CoA(4-) [mitochondrial membrane] | several | - | - | -
oleoyl-CoA transport, cytoplasm-mitochondrial membrane | oleoyl-CoA [cytoplasm] <-> oleoyl-CoA [mitochondrial membrane] | several | - | - | -
coenzyme A transport, mitochondrial membrane-cytoplasm | CoA [mitochondrial membrane] <-> CoA [cytoplasm] | several | - | LEU5 | -
TAG (1-16:0, 2-16:1, 3-16:0) transport, ER membrane-lipid particle | triglyceride (1-16:0, 2-16:1, 3-16:0) [endoplasmic reticulum membrane] <-> triglyceride (1-16:0, 2-16:1, 3-16:0) [lipid particle] | several | - | - | -
TAG (1-16:0, 2-16:1, 3-16:1) transport, ER membrane-lipid particle | triglyceride (1-16:0, 2-16:1, 3-16:1) [endoplasmic reticulum membrane] <-> triglyceride (1-16:0, 2-16:1, 3-16:1) [lipid particle] | several | - | - | -